AGORA2 Enterococcus faecium E0269: Vitamin B2 metabolism
Organism: Enterococcus faecium E0269
4 reactions and 7 genes.

reaction | equation | compartment | EC | gene rule | PMID
FERO: Ferroxidase | 4 Fe2+ + 4 H+ + O2 => 4 Fe3+ + 2 H2O | cytosol | 1.16.3.1 | OGE_RS16600 or OGE_RS17450 or OGE_RS13060 | -
GTPDPK: GTP diphosphokinase | ATP + GTP => AMP + Guanosine 3-diphosphate 5-triphosphate + H+ | cytosol | 2.7.6.5 | (OGE_RS19380 or OGE_RS13820) or OGE_RS13925 | -
RBFK: Riboflavin Kinase | ATP + Riboflavin => ADP + FMN + H+ | cytosol | 2.7.1.26 | 1138883.3.180_17_19.peg | -
FMNAT: FMN Adenylyltransferase | ATP + FMN + H+ => FAD + Diphosphate | cytosol | 2.7.7.2 | 1138883.3.180_17_19.peg | -